Leukotriene metabolism in Homo sapiens (part 3 of 5)
Subsystem of ecModel_batch (SysBioChalmers/EnzymeConstrained_humanModels), a genome-scale metabolic model of Homo sapiens. It holds 938 reactions and 117 genes.

395. (reversible) (No2) (HMR_1251_REVNo2)
   0.00023148 prot_O95573 [extracellular] + pmet_HMR_1251_REV [peroxisome] -> 20-COOH-LTB4 [peroxisome] + ATP [peroxisome] + CoA [peroxisome]
   Genes: ACSL3

396. (reversible) (No3) (HMR_1251_REVNo3)
   0.00023148 prot_P33121 [extracellular] + pmet_HMR_1251_REV [peroxisome] -> 20-COOH-LTB4 [peroxisome] + ATP [peroxisome] + CoA [peroxisome]
   Genes: ACSL1

397. (No2) (HMR_1251No2)
   0.0095785 prot_O95573 [extracellular] + pmet_HMR_1251 [peroxisome] -> 20-CoA-20-oxo-LTB4 [peroxisome] + AMP [peroxisome] + PPi [peroxisome]
   Genes: ACSL3

398. (No3) (HMR_1251No3)
   0.0095785 prot_P33121 [extracellular] + pmet_HMR_1251 [peroxisome] -> 20-CoA-20-oxo-LTB4 [peroxisome] + AMP [peroxisome] + PPi [peroxisome]
   Genes: ACSL1

399. (No2) (HMR_1246No2)
   1.1431e-06 prot_P16152 [extracellular] + pmet_HMR_1246 [peroxisome] -> 20-COOH-LTB4 [peroxisome] + H+ [peroxisome] + NADPH [peroxisome]
   Genes: CBR1

400. (No3) (HMR_1246No3)
   1.1431e-06 prot_O75828 [extracellular] + pmet_HMR_1246 [peroxisome] -> 20-COOH-LTB4 [peroxisome] + H+ [peroxisome] + NADPH [peroxisome]
   Genes: CBR3

401. (arm) (arm_HMR_4796)
   H2O + leukotriene C4 -> pmet_HMR_4796  (cytosol)
   Genes: GGT5 or GGT1 or GGT7

402. (No1) (HMR_4796No1)
   2.4155e-07 prot_P36269 [extracellular] + pmet_HMR_4796 [cytosol] -> glutamate [cytosol] + LTD4 [cytosol]
   Genes: GGT5

403. (No2) (HMR_4796No2)
   2.4155e-07 prot_P19440 [extracellular] + pmet_HMR_4796 [cytosol] -> glutamate [cytosol] + LTD4 [cytosol]
   Genes: GGT1

404. (No3) (HMR_4796No3)
   2.4155e-07 prot_Q9UJ14 [extracellular] + pmet_HMR_4796 [cytosol] -> glutamate [cytosol] + LTD4 [cytosol]
   Genes: GGT7

405. (arm) (arm_HMR_1088)
   CoA + H+ + N-acetyl-LTE4 -> pmet_HMR_1088  (cytosol)
   Genes: ZDHHC6 or LPCAT2 or NAT14 or SH3GLB1 or ZDHHC8 or PNPLA3 or NAA10 or PORCN or PLA2G15 or ZDHHC2 or YKT6 or NAT9 or NAA40 or LPCAT3 or NAA50 or NAA60 or LPGAT1 or MBOAT7 or NAT10 or ZDHHC4 or ESCO1 or MBOAT2 or LIPT1 or LPCAT1 or ZDHHC7 or ZDHHC5 or ZDHHC1 or ZDHHC12 or ZDHHC3 or NAT16 or ZDHHC16 or ESCO2 or MBOAT1 or LCLAT1 or NAA20 or ZDHHC24 or ZDHHC14 or ZDHHC21 or LPCAT4 or ZDHHC13 or ZDHHC20 or ZDHHC23 or ZDHHC17 or ZDHHC9 or ZDHHC18 or NAA80

406. (No1) (HMR_1088No1)
   pmet_HMR_1088 [cytosol] + 9.4162e-06 prot_Q9H6R6 [extracellular] -> acetyl-CoA [cytosol] + leukotriene E4 [cytosol]
   Genes: ZDHHC6

407. (reversible) (arm) (arm_HMR_1088_REV)
   acetyl-CoA + leukotriene E4 -> pmet_HMR_1088_REV  (cytosol)
   Genes: ZDHHC6 or LPCAT2 or NAT14 or SH3GLB1 or ZDHHC8 or PNPLA3 or NAA10 or PORCN or PLA2G15 or ZDHHC2 or YKT6 or NAT9 or NAA40 or LPCAT3 or NAA50 or NAA60 or LPGAT1 or MBOAT7 or NAT10 or ZDHHC4 or ESCO1 or MBOAT2 or LIPT1 or LPCAT1 or ZDHHC7 or ZDHHC5 or ZDHHC1 or ZDHHC12 or ZDHHC3 or NAT16 or ZDHHC16 or ESCO2 or MBOAT1 or LCLAT1 or NAA20 or ZDHHC24 or ZDHHC14 or ZDHHC21 or LPCAT4 or ZDHHC13 or ZDHHC20 or ZDHHC23 or ZDHHC17 or ZDHHC9 or ZDHHC18 or NAA80

408. (reversible) (No1) (HMR_1088_REVNo1)
   7.215e-06 prot_Q9H6R6 [extracellular] + pmet_HMR_1088_REV [cytosol] -> CoA [cytosol] + H+ [cytosol] + N-acetyl-LTE4 [cytosol]
   Genes: ZDHHC6

409. (reversible) (No2) (HMR_1088_REVNo2)
   0.00038389 prot_Q7L5N7 [extracellular] + pmet_HMR_1088_REV [cytosol] -> CoA [cytosol] + H+ [cytosol] + N-acetyl-LTE4 [cytosol]
   Genes: LPCAT2

410. (reversible) (No3) (HMR_1088_REVNo3)
   7.215e-06 prot_Q8WUY8 [extracellular] + pmet_HMR_1088_REV [cytosol] -> CoA [cytosol] + H+ [cytosol] + N-acetyl-LTE4 [cytosol]
   Genes: NAT14

411. (reversible) (No4) (HMR_1088_REVNo4)
   7.215e-06 prot_Q9Y371 [extracellular] + pmet_HMR_1088_REV [cytosol] -> CoA [cytosol] + H+ [cytosol] + N-acetyl-LTE4 [cytosol]
   Genes: SH3GLB1

412. (reversible) (No5) (HMR_1088_REVNo5)
   7.215e-06 prot_Q9ULC8 [extracellular] + pmet_HMR_1088_REV [cytosol] -> CoA [cytosol] + H+ [cytosol] + N-acetyl-LTE4 [cytosol]
   Genes: ZDHHC8

413. (reversible) (No6) (HMR_1088_REVNo6)
   3.1095e-08 prot_Q9NST1 [extracellular] + pmet_HMR_1088_REV [cytosol] -> CoA [cytosol] + H+ [cytosol] + N-acetyl-LTE4 [cytosol]
   Genes: PNPLA3

414. (reversible) (No7) (HMR_1088_REVNo7)
   9.2593e-05 prot_P41227 [extracellular] + pmet_HMR_1088_REV [cytosol] -> CoA [cytosol] + H+ [cytosol] + N-acetyl-LTE4 [cytosol]
   Genes: NAA10

415. (reversible) (No8) (HMR_1088_REVNo8)
   7.215e-06 prot_Q9H237 [extracellular] + pmet_HMR_1088_REV [cytosol] -> CoA [cytosol] + H+ [cytosol] + N-acetyl-LTE4 [cytosol]
   Genes: PORCN

416. (reversible) (No9) (HMR_1088_REVNo9)
   7.215e-06 prot_Q8NCC3 [extracellular] + pmet_HMR_1088_REV [cytosol] -> CoA [cytosol] + H+ [cytosol] + N-acetyl-LTE4 [cytosol]
   Genes: PLA2G15

417. (reversible) (No10) (HMR_1088_REVNo10)
   7.215e-06 prot_Q9UIJ5 [extracellular] + pmet_HMR_1088_REV [cytosol] -> CoA [cytosol] + H+ [cytosol] + N-acetyl-LTE4 [cytosol]
   Genes: ZDHHC2

418. (reversible) (No11) (HMR_1088_REVNo11)
   7.215e-06 prot_O15498 [extracellular] + pmet_HMR_1088_REV [cytosol] -> CoA [cytosol] + H+ [cytosol] + N-acetyl-LTE4 [cytosol]
   Genes: YKT6

419. (reversible) (No12) (HMR_1088_REVNo12)
   7.215e-06 prot_Q9BTE0 [extracellular] + pmet_HMR_1088_REV [cytosol] -> CoA [cytosol] + H+ [cytosol] + N-acetyl-LTE4 [cytosol]
   Genes: NAT9

420. (reversible) (No13) (HMR_1088_REVNo13)
   7.215e-06 prot_Q86UY6 [extracellular] + pmet_HMR_1088_REV [cytosol] -> CoA [cytosol] + H+ [cytosol] + N-acetyl-LTE4 [cytosol]
   Genes: NAA40

421. (reversible) (No14) (HMR_1088_REVNo14)
   0.00038389 prot_Q6P1A2 [extracellular] + pmet_HMR_1088_REV [cytosol] -> CoA [cytosol] + H+ [cytosol] + N-acetyl-LTE4 [cytosol]
   Genes: LPCAT3

422. (reversible) (No15) (HMR_1088_REVNo15)
   0.0015432 prot_Q9GZZ1 [extracellular] + pmet_HMR_1088_REV [cytosol] -> CoA [cytosol] + H+ [cytosol] + N-acetyl-LTE4 [cytosol]
   Genes: NAA50

423. (reversible) (No16) (HMR_1088_REVNo16)
   7.215e-06 prot_Q9H7X0 [extracellular] + pmet_HMR_1088_REV [cytosol] -> CoA [cytosol] + H+ [cytosol] + N-acetyl-LTE4 [cytosol]
   Genes: NAA60

424. (reversible) (No17) (HMR_1088_REVNo17)
   7.215e-06 prot_Q92604 [extracellular] + pmet_HMR_1088_REV [cytosol] -> CoA [cytosol] + H+ [cytosol] + N-acetyl-LTE4 [cytosol]
   Genes: LPGAT1

425. (reversible) (No18) (HMR_1088_REVNo18)
   7.215e-06 prot_Q96N66 [extracellular] + pmet_HMR_1088_REV [cytosol] -> CoA [cytosol] + H+ [cytosol] + N-acetyl-LTE4 [cytosol]
   Genes: MBOAT7

426. (reversible) (No19) (HMR_1088_REVNo19)
   7.215e-06 prot_Q9H0A0 [extracellular] + pmet_HMR_1088_REV [cytosol] -> CoA [cytosol] + H+ [cytosol] + N-acetyl-LTE4 [cytosol]
   Genes: NAT10

427. (reversible) (No20) (HMR_1088_REVNo20)
   7.215e-06 prot_Q9NPG8 [extracellular] + pmet_HMR_1088_REV [cytosol] -> CoA [cytosol] + H+ [cytosol] + N-acetyl-LTE4 [cytosol]
   Genes: ZDHHC4

428. (reversible) (No21) (HMR_1088_REVNo21)
   7.215e-06 prot_Q5FWF5 [extracellular] + pmet_HMR_1088_REV [cytosol] -> CoA [cytosol] + H+ [cytosol] + N-acetyl-LTE4 [cytosol]
   Genes: ESCO1

429. (reversible) (No22) (HMR_1088_REVNo22)
   7.215e-06 prot_Q6ZWT7 [extracellular] + pmet_HMR_1088_REV [cytosol] -> CoA [cytosol] + H+ [cytosol] + N-acetyl-LTE4 [cytosol]
   Genes: MBOAT2

430. (reversible) (No23) (HMR_1088_REVNo23)
   7.215e-06 prot_Q9Y234 [extracellular] + pmet_HMR_1088_REV [cytosol] -> CoA [cytosol] + H+ [cytosol] + N-acetyl-LTE4 [cytosol]
   Genes: LIPT1

431. (reversible) (No24) (HMR_1088_REVNo24)
   0.00038389 prot_Q8NF37 [extracellular] + pmet_HMR_1088_REV [cytosol] -> CoA [cytosol] + H+ [cytosol] + N-acetyl-LTE4 [cytosol]
   Genes: LPCAT1

432. (reversible) (No25) (HMR_1088_REVNo25)
   7.215e-06 prot_Q9NXF8 [extracellular] + pmet_HMR_1088_REV [cytosol] -> CoA [cytosol] + H+ [cytosol] + N-acetyl-LTE4 [cytosol]
   Genes: ZDHHC7

433. (reversible) (No26) (HMR_1088_REVNo26)
   7.215e-06 prot_Q9C0B5 [extracellular] + pmet_HMR_1088_REV [cytosol] -> CoA [cytosol] + H+ [cytosol] + N-acetyl-LTE4 [cytosol]
   Genes: ZDHHC5

434. (reversible) (No27) (HMR_1088_REVNo27)
   7.215e-06 prot_Q8WTX9 [extracellular] + pmet_HMR_1088_REV [cytosol] -> CoA [cytosol] + H+ [cytosol] + N-acetyl-LTE4 [cytosol]
   Genes: ZDHHC1

435. (reversible) (No28) (HMR_1088_REVNo28)
   7.215e-06 prot_Q96GR4 [extracellular] + pmet_HMR_1088_REV [cytosol] -> CoA [cytosol] + H+ [cytosol] + N-acetyl-LTE4 [cytosol]
   Genes: ZDHHC12

436. (reversible) (No29) (HMR_1088_REVNo29)
   7.215e-06 prot_Q9NYG2 [extracellular] + pmet_HMR_1088_REV [cytosol] -> CoA [cytosol] + H+ [cytosol] + N-acetyl-LTE4 [cytosol]
   Genes: ZDHHC3

437. (reversible) (No30) (HMR_1088_REVNo30)
   7.215e-06 prot_Q8N8M0 [extracellular] + pmet_HMR_1088_REV [cytosol] -> CoA [cytosol] + H+ [cytosol] + N-acetyl-LTE4 [cytosol]
   Genes: NAT16

438. (reversible) (No31) (HMR_1088_REVNo31)
   7.215e-06 prot_Q969W1 [extracellular] + pmet_HMR_1088_REV [cytosol] -> CoA [cytosol] + H+ [cytosol] + N-acetyl-LTE4 [cytosol]
   Genes: ZDHHC16

439. (reversible) (No32) (HMR_1088_REVNo32)
   7.215e-06 prot_Q56NI9 [extracellular] + pmet_HMR_1088_REV [cytosol] -> CoA [cytosol] + H+ [cytosol] + N-acetyl-LTE4 [cytosol]
   Genes: ESCO2

440. (reversible) (No33) (HMR_1088_REVNo33)
   7.215e-06 prot_Q6ZNC8 [extracellular] + pmet_HMR_1088_REV [cytosol] -> CoA [cytosol] + H+ [cytosol] + N-acetyl-LTE4 [cytosol]
   Genes: MBOAT1

441. (reversible) (No34) (HMR_1088_REVNo34)
   7.215e-06 prot_Q6UWP7 [extracellular] + pmet_HMR_1088_REV [cytosol] -> CoA [cytosol] + H+ [cytosol] + N-acetyl-LTE4 [cytosol]
   Genes: LCLAT1

442. (reversible) (No35) (HMR_1088_REVNo35)
   0.0015432 prot_P61599 [extracellular] + pmet_HMR_1088_REV [cytosol] -> CoA [cytosol] + H+ [cytosol] + N-acetyl-LTE4 [cytosol]
   Genes: NAA20

443. (reversible) (No36) (HMR_1088_REVNo36)
   7.215e-06 prot_Q6UX98 [extracellular] + pmet_HMR_1088_REV [cytosol] -> CoA [cytosol] + H+ [cytosol] + N-acetyl-LTE4 [cytosol]
   Genes: ZDHHC24

444. (reversible) (No37) (HMR_1088_REVNo37)
   7.215e-06 prot_Q8IZN3 [extracellular] + pmet_HMR_1088_REV [cytosol] -> CoA [cytosol] + H+ [cytosol] + N-acetyl-LTE4 [cytosol]
   Genes: ZDHHC14

445. (reversible) (No38) (HMR_1088_REVNo38)
   7.215e-06 prot_Q8IVQ6 [extracellular] + pmet_HMR_1088_REV [cytosol] -> CoA [cytosol] + H+ [cytosol] + N-acetyl-LTE4 [cytosol]
   Genes: ZDHHC21

446. (reversible) (No39) (HMR_1088_REVNo39)
   0.00038389 prot_Q643R3 [extracellular] + pmet_HMR_1088_REV [cytosol] -> CoA [cytosol] + H+ [cytosol] + N-acetyl-LTE4 [cytosol]
   Genes: LPCAT4

447. (reversible) (No40) (HMR_1088_REVNo40)
   7.215e-06 prot_Q8IUH4 [extracellular] + pmet_HMR_1088_REV [cytosol] -> CoA [cytosol] + H+ [cytosol] + N-acetyl-LTE4 [cytosol]
   Genes: ZDHHC13

448. (reversible) (No41) (HMR_1088_REVNo41)
   7.215e-06 prot_Q5W0Z9 [extracellular] + pmet_HMR_1088_REV [cytosol] -> CoA [cytosol] + H+ [cytosol] + N-acetyl-LTE4 [cytosol]
   Genes: ZDHHC20

449. (reversible) (No42) (HMR_1088_REVNo42)
   7.215e-06 prot_Q8IYP9 [extracellular] + pmet_HMR_1088_REV [cytosol] -> CoA [cytosol] + H+ [cytosol] + N-acetyl-LTE4 [cytosol]
   Genes: ZDHHC23

450. (reversible) (No43) (HMR_1088_REVNo43)
   7.215e-06 prot_Q8IUH5 [extracellular] + pmet_HMR_1088_REV [cytosol] -> CoA [cytosol] + H+ [cytosol] + N-acetyl-LTE4 [cytosol]
   Genes: ZDHHC17

451. (reversible) (No44) (HMR_1088_REVNo44)
   7.215e-06 prot_Q9Y397 [extracellular] + pmet_HMR_1088_REV [cytosol] -> CoA [cytosol] + H+ [cytosol] + N-acetyl-LTE4 [cytosol]
   Genes: ZDHHC9

452. (reversible) (No45) (HMR_1088_REVNo45)
   7.215e-06 prot_Q9NUE0 [extracellular] + pmet_HMR_1088_REV [cytosol] -> CoA [cytosol] + H+ [cytosol] + N-acetyl-LTE4 [cytosol]
   Genes: ZDHHC18

453. (reversible) (No46) (HMR_1088_REVNo46)
   7.215e-06 prot_Q93015 [extracellular] + pmet_HMR_1088_REV [cytosol] -> CoA [cytosol] + H+ [cytosol] + N-acetyl-LTE4 [cytosol]
   Genes: NAA80

454. (No2) (HMR_1088No2)
   pmet_HMR_1088 [cytosol] + 0.00038389 prot_Q7L5N7 [extracellular] -> acetyl-CoA [cytosol] + leukotriene E4 [cytosol]
   Genes: LPCAT2

455. (No3) (HMR_1088No3)
   pmet_HMR_1088 [cytosol] + 9.4162e-06 prot_Q8WUY8 [extracellular] -> acetyl-CoA [cytosol] + leukotriene E4 [cytosol]
   Genes: NAT14

456. (No4) (HMR_1088No4)
   pmet_HMR_1088 [cytosol] + 6.4901e-05 prot_Q9Y371 [extracellular] -> acetyl-CoA [cytosol] + leukotriene E4 [cytosol]
   Genes: SH3GLB1

457. (No5) (HMR_1088No5)
   pmet_HMR_1088 [cytosol] + 9.4162e-06 prot_Q9ULC8 [extracellular] -> acetyl-CoA [cytosol] + leukotriene E4 [cytosol]
   Genes: ZDHHC8

458. (No6) (HMR_1088No6)
   pmet_HMR_1088 [cytosol] + 3.1095e-08 prot_Q9NST1 [extracellular] -> acetyl-CoA [cytosol] + leukotriene E4 [cytosol]
   Genes: PNPLA3

459. (No7) (HMR_1088No7)
   pmet_HMR_1088 [cytosol] + 9.2593e-05 prot_P41227 [extracellular] -> acetyl-CoA [cytosol] + leukotriene E4 [cytosol]
   Genes: NAA10

460. (No8) (HMR_1088No8)
   pmet_HMR_1088 [cytosol] + 9.4162e-06 prot_Q9H237 [extracellular] -> acetyl-CoA [cytosol] + leukotriene E4 [cytosol]
   Genes: PORCN

461. (No9) (HMR_1088No9)
   pmet_HMR_1088 [cytosol] + 9.4162e-06 prot_Q8NCC3 [extracellular] -> acetyl-CoA [cytosol] + leukotriene E4 [cytosol]
   Genes: PLA2G15

462. (No10) (HMR_1088No10)
   pmet_HMR_1088 [cytosol] + 9.4162e-06 prot_Q9UIJ5 [extracellular] -> acetyl-CoA [cytosol] + leukotriene E4 [cytosol]
   Genes: ZDHHC2

463. (No11) (HMR_1088No11)
   pmet_HMR_1088 [cytosol] + 9.4162e-06 prot_O15498 [extracellular] -> acetyl-CoA [cytosol] + leukotriene E4 [cytosol]
   Genes: YKT6

464. (No12) (HMR_1088No12)
   pmet_HMR_1088 [cytosol] + 9.4162e-06 prot_Q9BTE0 [extracellular] -> acetyl-CoA [cytosol] + leukotriene E4 [cytosol]
   Genes: NAT9

465. (No13) (HMR_1088No13)
   pmet_HMR_1088 [cytosol] + 9.4162e-06 prot_Q86UY6 [extracellular] -> acetyl-CoA [cytosol] + leukotriene E4 [cytosol]
   Genes: NAA40

466. (No14) (HMR_1088No14)
   pmet_HMR_1088 [cytosol] + 0.00038389 prot_Q6P1A2 [extracellular] -> acetyl-CoA [cytosol] + leukotriene E4 [cytosol]
   Genes: LPCAT3

467. (No15) (HMR_1088No15)
   pmet_HMR_1088 [cytosol] + 0.0015432 prot_Q9GZZ1 [extracellular] -> acetyl-CoA [cytosol] + leukotriene E4 [cytosol]
   Genes: NAA50

468. (No16) (HMR_1088No16)
   pmet_HMR_1088 [cytosol] + 6.4901e-05 prot_Q9H7X0 [extracellular] -> acetyl-CoA [cytosol] + leukotriene E4 [cytosol]
   Genes: NAA60

469. (No17) (HMR_1088No17)
   pmet_HMR_1088 [cytosol] + 9.4162e-06 prot_Q92604 [extracellular] -> acetyl-CoA [cytosol] + leukotriene E4 [cytosol]
   Genes: LPGAT1

470. (No18) (HMR_1088No18)
   pmet_HMR_1088 [cytosol] + 9.4162e-06 prot_Q96N66 [extracellular] -> acetyl-CoA [cytosol] + leukotriene E4 [cytosol]
   Genes: MBOAT7

471. (No19) (HMR_1088No19)
   pmet_HMR_1088 [cytosol] + 9.4162e-06 prot_Q9H0A0 [extracellular] -> acetyl-CoA [cytosol] + leukotriene E4 [cytosol]
   Genes: NAT10

472. (No20) (HMR_1088No20)
   pmet_HMR_1088 [cytosol] + 9.4162e-06 prot_Q9NPG8 [extracellular] -> acetyl-CoA [cytosol] + leukotriene E4 [cytosol]
   Genes: ZDHHC4

473. (No21) (HMR_1088No21)
   pmet_HMR_1088 [cytosol] + 9.4162e-06 prot_Q5FWF5 [extracellular] -> acetyl-CoA [cytosol] + leukotriene E4 [cytosol]
   Genes: ESCO1

474. (No22) (HMR_1088No22)
   pmet_HMR_1088 [cytosol] + 9.4162e-06 prot_Q6ZWT7 [extracellular] -> acetyl-CoA [cytosol] + leukotriene E4 [cytosol]
   Genes: MBOAT2

475. (No23) (HMR_1088No23)
   pmet_HMR_1088 [cytosol] + 9.4162e-06 prot_Q9Y234 [extracellular] -> acetyl-CoA [cytosol] + leukotriene E4 [cytosol]
   Genes: LIPT1

476. (No24) (HMR_1088No24)
   pmet_HMR_1088 [cytosol] + 0.00038389 prot_Q8NF37 [extracellular] -> acetyl-CoA [cytosol] + leukotriene E4 [cytosol]
   Genes: LPCAT1

477. (No25) (HMR_1088No25)
   pmet_HMR_1088 [cytosol] + 9.4162e-06 prot_Q9NXF8 [extracellular] -> acetyl-CoA [cytosol] + leukotriene E4 [cytosol]
   Genes: ZDHHC7

478. (No26) (HMR_1088No26)
   pmet_HMR_1088 [cytosol] + 9.4162e-06 prot_Q9C0B5 [extracellular] -> acetyl-CoA [cytosol] + leukotriene E4 [cytosol]
   Genes: ZDHHC5

479. (No27) (HMR_1088No27)
   pmet_HMR_1088 [cytosol] + 9.4162e-06 prot_Q8WTX9 [extracellular] -> acetyl-CoA [cytosol] + leukotriene E4 [cytosol]
   Genes: ZDHHC1

480. (No28) (HMR_1088No28)
   pmet_HMR_1088 [cytosol] + 9.4162e-06 prot_Q96GR4 [extracellular] -> acetyl-CoA [cytosol] + leukotriene E4 [cytosol]
   Genes: ZDHHC12

481. (No29) (HMR_1088No29)
   pmet_HMR_1088 [cytosol] + 9.4162e-06 prot_Q9NYG2 [extracellular] -> acetyl-CoA [cytosol] + leukotriene E4 [cytosol]
   Genes: ZDHHC3

482. (No30) (HMR_1088No30)
   pmet_HMR_1088 [cytosol] + 9.4162e-06 prot_Q8N8M0 [extracellular] -> acetyl-CoA [cytosol] + leukotriene E4 [cytosol]
   Genes: NAT16

483. (No31) (HMR_1088No31)
   pmet_HMR_1088 [cytosol] + 9.4162e-06 prot_Q969W1 [extracellular] -> acetyl-CoA [cytosol] + leukotriene E4 [cytosol]
   Genes: ZDHHC16

484. (No32) (HMR_1088No32)
   pmet_HMR_1088 [cytosol] + 9.4162e-06 prot_Q56NI9 [extracellular] -> acetyl-CoA [cytosol] + leukotriene E4 [cytosol]
   Genes: ESCO2

485. (No33) (HMR_1088No33)
   pmet_HMR_1088 [cytosol] + 9.4162e-06 prot_Q6ZNC8 [extracellular] -> acetyl-CoA [cytosol] + leukotriene E4 [cytosol]
   Genes: MBOAT1

486. (No34) (HMR_1088No34)
   pmet_HMR_1088 [cytosol] + 9.4162e-06 prot_Q6UWP7 [extracellular] -> acetyl-CoA [cytosol] + leukotriene E4 [cytosol]
   Genes: LCLAT1

487. (No35) (HMR_1088No35)
   pmet_HMR_1088 [cytosol] + 0.0015432 prot_P61599 [extracellular] -> acetyl-CoA [cytosol] + leukotriene E4 [cytosol]
   Genes: NAA20

488. (No36) (HMR_1088No36)
   pmet_HMR_1088 [cytosol] + 9.4162e-06 prot_Q6UX98 [extracellular] -> acetyl-CoA [cytosol] + leukotriene E4 [cytosol]
   Genes: ZDHHC24

489. (No37) (HMR_1088No37)
   pmet_HMR_1088 [cytosol] + 9.4162e-06 prot_Q8IZN3 [extracellular] -> acetyl-CoA [cytosol] + leukotriene E4 [cytosol]
   Genes: ZDHHC14

490. (No38) (HMR_1088No38)
   pmet_HMR_1088 [cytosol] + 9.4162e-06 prot_Q8IVQ6 [extracellular] -> acetyl-CoA [cytosol] + leukotriene E4 [cytosol]
   Genes: ZDHHC21

491. (No39) (HMR_1088No39)
   pmet_HMR_1088 [cytosol] + 0.00038389 prot_Q643R3 [extracellular] -> acetyl-CoA [cytosol] + leukotriene E4 [cytosol]
   Genes: LPCAT4

492. (No40) (HMR_1088No40)
   pmet_HMR_1088 [cytosol] + 9.4162e-06 prot_Q8IUH4 [extracellular] -> acetyl-CoA [cytosol] + leukotriene E4 [cytosol]
   Genes: ZDHHC13

493. (No41) (HMR_1088No41)
   pmet_HMR_1088 [cytosol] + 9.4162e-06 prot_Q5W0Z9 [extracellular] -> acetyl-CoA [cytosol] + leukotriene E4 [cytosol]
   Genes: ZDHHC20

494. (No42) (HMR_1088No42)
   pmet_HMR_1088 [cytosol] + 9.4162e-06 prot_Q8IYP9 [extracellular] -> acetyl-CoA [cytosol] + leukotriene E4 [cytosol]
   Genes: ZDHHC23

495. (No43) (HMR_1088No43)
   pmet_HMR_1088 [cytosol] + 9.4162e-06 prot_Q8IUH5 [extracellular] -> acetyl-CoA [cytosol] + leukotriene E4 [cytosol]
   Genes: ZDHHC17

496. (No44) (HMR_1088No44)
   pmet_HMR_1088 [cytosol] + 9.4162e-06 prot_Q9Y397 [extracellular] -> acetyl-CoA [cytosol] + leukotriene E4 [cytosol]
   Genes: ZDHHC9

497. (No45) (HMR_1088No45)
   pmet_HMR_1088 [cytosol] + 9.4162e-06 prot_Q9NUE0 [extracellular] -> acetyl-CoA [cytosol] + leukotriene E4 [cytosol]
   Genes: ZDHHC18

498. (No46) (HMR_1088No46)
   pmet_HMR_1088 [cytosol] + 9.4162e-06 prot_Q93015 [extracellular] -> acetyl-CoA [cytosol] + leukotriene E4 [cytosol]
   Genes: NAA80

499. (arm) (arm_HMR_1091)
   CoA + H+ + N-acetyl-LTE4 -> pmet_HMR_1091  (nucleus)
   Genes: ZDHHC6 or LPCAT2 or NAT14 or SH3GLB1 or ZDHHC8 or PNPLA3 or NAA10 or PORCN or PLA2G15 or ZDHHC2 or YKT6 or NAT9 or NAA40 or LPCAT3 or NAA50 or NAA60 or LPGAT1 or MBOAT7 or NAT10 or ZDHHC4 or ESCO1 or MBOAT2 or LIPT1 or LPCAT1 or ZDHHC7 or ZDHHC5 or ZDHHC1 or ZDHHC12 or ZDHHC3 or NAT16 or ZDHHC16 or ESCO2 or MBOAT1 or LCLAT1 or NAA20 or ZDHHC24 or ZDHHC14 or ZDHHC21 or LPCAT4 or ZDHHC13 or ZDHHC20 or ZDHHC23 or ZDHHC17 or ZDHHC9 or ZDHHC18 or NAA80

500. (No1) (HMR_1091No1)
   9.4162e-06 prot_Q9H6R6 [extracellular] + pmet_HMR_1091 [nucleus] -> acetyl-CoA [nucleus] + leukotriene E4 [nucleus]
   Genes: ZDHHC6

501. (reversible) (arm) (arm_HMR_1091_REV)
   acetyl-CoA + leukotriene E4 -> pmet_HMR_1091_REV  (nucleus)
   Genes: ZDHHC6 or LPCAT2 or NAT14 or SH3GLB1 or ZDHHC8 or PNPLA3 or NAA10 or PORCN or PLA2G15 or ZDHHC2 or YKT6 or NAT9 or NAA40 or LPCAT3 or NAA50 or NAA60 or LPGAT1 or MBOAT7 or NAT10 or ZDHHC4 or ESCO1 or MBOAT2 or LIPT1 or LPCAT1 or ZDHHC7 or ZDHHC5 or ZDHHC1 or ZDHHC12 or ZDHHC3 or NAT16 or ZDHHC16 or ESCO2 or MBOAT1 or LCLAT1 or NAA20 or ZDHHC24 or ZDHHC14 or ZDHHC21 or LPCAT4 or ZDHHC13 or ZDHHC20 or ZDHHC23 or ZDHHC17 or ZDHHC9 or ZDHHC18 or NAA80

502. (reversible) (No1) (HMR_1091_REVNo1)
   7.215e-06 prot_Q9H6R6 [extracellular] + pmet_HMR_1091_REV [nucleus] -> CoA [nucleus] + H+ [nucleus] + N-acetyl-LTE4 [nucleus]
   Genes: ZDHHC6

503. (reversible) (No2) (HMR_1091_REVNo2)
   0.00038389 prot_Q7L5N7 [extracellular] + pmet_HMR_1091_REV [nucleus] -> CoA [nucleus] + H+ [nucleus] + N-acetyl-LTE4 [nucleus]
   Genes: LPCAT2

504. (reversible) (No3) (HMR_1091_REVNo3)
   7.215e-06 prot_Q8WUY8 [extracellular] + pmet_HMR_1091_REV [nucleus] -> CoA [nucleus] + H+ [nucleus] + N-acetyl-LTE4 [nucleus]
   Genes: NAT14

505. (reversible) (No4) (HMR_1091_REVNo4)
   7.215e-06 prot_Q9Y371 [extracellular] + pmet_HMR_1091_REV [nucleus] -> CoA [nucleus] + H+ [nucleus] + N-acetyl-LTE4 [nucleus]
   Genes: SH3GLB1

506. (reversible) (No5) (HMR_1091_REVNo5)
   7.215e-06 prot_Q9ULC8 [extracellular] + pmet_HMR_1091_REV [nucleus] -> CoA [nucleus] + H+ [nucleus] + N-acetyl-LTE4 [nucleus]
   Genes: ZDHHC8

507. (reversible) (No6) (HMR_1091_REVNo6)
   3.1095e-08 prot_Q9NST1 [extracellular] + pmet_HMR_1091_REV [nucleus] -> CoA [nucleus] + H+ [nucleus] + N-acetyl-LTE4 [nucleus]
   Genes: PNPLA3

508. (reversible) (No7) (HMR_1091_REVNo7)
   9.2593e-05 prot_P41227 [extracellular] + pmet_HMR_1091_REV [nucleus] -> CoA [nucleus] + H+ [nucleus] + N-acetyl-LTE4 [nucleus]
   Genes: NAA10

509. (reversible) (No8) (HMR_1091_REVNo8)
   7.215e-06 prot_Q9H237 [extracellular] + pmet_HMR_1091_REV [nucleus] -> CoA [nucleus] + H+ [nucleus] + N-acetyl-LTE4 [nucleus]
   Genes: PORCN

510. (reversible) (No9) (HMR_1091_REVNo9)
   7.215e-06 prot_Q8NCC3 [extracellular] + pmet_HMR_1091_REV [nucleus] -> CoA [nucleus] + H+ [nucleus] + N-acetyl-LTE4 [nucleus]
   Genes: PLA2G15

511. (reversible) (No10) (HMR_1091_REVNo10)
   7.215e-06 prot_Q9UIJ5 [extracellular] + pmet_HMR_1091_REV [nucleus] -> CoA [nucleus] + H+ [nucleus] + N-acetyl-LTE4 [nucleus]
   Genes: ZDHHC2

512. (reversible) (No11) (HMR_1091_REVNo11)
   7.215e-06 prot_O15498 [extracellular] + pmet_HMR_1091_REV [nucleus] -> CoA [nucleus] + H+ [nucleus] + N-acetyl-LTE4 [nucleus]
   Genes: YKT6

513. (reversible) (No12) (HMR_1091_REVNo12)
   7.215e-06 prot_Q9BTE0 [extracellular] + pmet_HMR_1091_REV [nucleus] -> CoA [nucleus] + H+ [nucleus] + N-acetyl-LTE4 [nucleus]
   Genes: NAT9

514. (reversible) (No13) (HMR_1091_REVNo13)
   7.215e-06 prot_Q86UY6 [extracellular] + pmet_HMR_1091_REV [nucleus] -> CoA [nucleus] + H+ [nucleus] + N-acetyl-LTE4 [nucleus]
   Genes: NAA40

515. (reversible) (No14) (HMR_1091_REVNo14)
   0.00038389 prot_Q6P1A2 [extracellular] + pmet_HMR_1091_REV [nucleus] -> CoA [nucleus] + H+ [nucleus] + N-acetyl-LTE4 [nucleus]
   Genes: LPCAT3

516. (reversible) (No15) (HMR_1091_REVNo15)
   0.0015432 prot_Q9GZZ1 [extracellular] + pmet_HMR_1091_REV [nucleus] -> CoA [nucleus] + H+ [nucleus] + N-acetyl-LTE4 [nucleus]
   Genes: NAA50

517. (reversible) (No16) (HMR_1091_REVNo16)
   7.215e-06 prot_Q9H7X0 [extracellular] + pmet_HMR_1091_REV [nucleus] -> CoA [nucleus] + H+ [nucleus] + N-acetyl-LTE4 [nucleus]
   Genes: NAA60

518. (reversible) (No17) (HMR_1091_REVNo17)
   7.215e-06 prot_Q92604 [extracellular] + pmet_HMR_1091_REV [nucleus] -> CoA [nucleus] + H+ [nucleus] + N-acetyl-LTE4 [nucleus]
   Genes: LPGAT1

519. (reversible) (No18) (HMR_1091_REVNo18)
   7.215e-06 prot_Q96N66 [extracellular] + pmet_HMR_1091_REV [nucleus] -> CoA [nucleus] + H+ [nucleus] + N-acetyl-LTE4 [nucleus]
   Genes: MBOAT7

520. (reversible) (No19) (HMR_1091_REVNo19)
   7.215e-06 prot_Q9H0A0 [extracellular] + pmet_HMR_1091_REV [nucleus] -> CoA [nucleus] + H+ [nucleus] + N-acetyl-LTE4 [nucleus]
   Genes: NAT10

521. (reversible) (No20) (HMR_1091_REVNo20)
   7.215e-06 prot_Q9NPG8 [extracellular] + pmet_HMR_1091_REV [nucleus] -> CoA [nucleus] + H+ [nucleus] + N-acetyl-LTE4 [nucleus]
   Genes: ZDHHC4

522. (reversible) (No21) (HMR_1091_REVNo21)
   7.215e-06 prot_Q5FWF5 [extracellular] + pmet_HMR_1091_REV [nucleus] -> CoA [nucleus] + H+ [nucleus] + N-acetyl-LTE4 [nucleus]
   Genes: ESCO1

523. (reversible) (No22) (HMR_1091_REVNo22)
   7.215e-06 prot_Q6ZWT7 [extracellular] + pmet_HMR_1091_REV [nucleus] -> CoA [nucleus] + H+ [nucleus] + N-acetyl-LTE4 [nucleus]
   Genes: MBOAT2

524. (reversible) (No23) (HMR_1091_REVNo23)
   7.215e-06 prot_Q9Y234 [extracellular] + pmet_HMR_1091_REV [nucleus] -> CoA [nucleus] + H+ [nucleus] + N-acetyl-LTE4 [nucleus]
   Genes: LIPT1

525. (reversible) (No24) (HMR_1091_REVNo24)
   0.00038389 prot_Q8NF37 [extracellular] + pmet_HMR_1091_REV [nucleus] -> CoA [nucleus] + H+ [nucleus] + N-acetyl-LTE4 [nucleus]
   Genes: LPCAT1

526. (reversible) (No25) (HMR_1091_REVNo25)
   7.215e-06 prot_Q9NXF8 [extracellular] + pmet_HMR_1091_REV [nucleus] -> CoA [nucleus] + H+ [nucleus] + N-acetyl-LTE4 [nucleus]
   Genes: ZDHHC7

527. (reversible) (No26) (HMR_1091_REVNo26)
   7.215e-06 prot_Q9C0B5 [extracellular] + pmet_HMR_1091_REV [nucleus] -> CoA [nucleus] + H+ [nucleus] + N-acetyl-LTE4 [nucleus]
   Genes: ZDHHC5

528. (reversible) (No27) (HMR_1091_REVNo27)
   7.215e-06 prot_Q8WTX9 [extracellular] + pmet_HMR_1091_REV [nucleus] -> CoA [nucleus] + H+ [nucleus] + N-acetyl-LTE4 [nucleus]
   Genes: ZDHHC1

529. (reversible) (No28) (HMR_1091_REVNo28)
   7.215e-06 prot_Q96GR4 [extracellular] + pmet_HMR_1091_REV [nucleus] -> CoA [nucleus] + H+ [nucleus] + N-acetyl-LTE4 [nucleus]
   Genes: ZDHHC12

530. (reversible) (No29) (HMR_1091_REVNo29)
   7.215e-06 prot_Q9NYG2 [extracellular] + pmet_HMR_1091_REV [nucleus] -> CoA [nucleus] + H+ [nucleus] + N-acetyl-LTE4 [nucleus]
   Genes: ZDHHC3

531. (reversible) (No30) (HMR_1091_REVNo30)
   7.215e-06 prot_Q8N8M0 [extracellular] + pmet_HMR_1091_REV [nucleus] -> CoA [nucleus] + H+ [nucleus] + N-acetyl-LTE4 [nucleus]
   Genes: NAT16

532. (reversible) (No31) (HMR_1091_REVNo31)
   7.215e-06 prot_Q969W1 [extracellular] + pmet_HMR_1091_REV [nucleus] -> CoA [nucleus] + H+ [nucleus] + N-acetyl-LTE4 [nucleus]
   Genes: ZDHHC16

533. (reversible) (No32) (HMR_1091_REVNo32)
   7.215e-06 prot_Q56NI9 [extracellular] + pmet_HMR_1091_REV [nucleus] -> CoA [nucleus] + H+ [nucleus] + N-acetyl-LTE4 [nucleus]
   Genes: ESCO2

534. (reversible) (No33) (HMR_1091_REVNo33)
   7.215e-06 prot_Q6ZNC8 [extracellular] + pmet_HMR_1091_REV [nucleus] -> CoA [nucleus] + H+ [nucleus] + N-acetyl-LTE4 [nucleus]
   Genes: MBOAT1

535. (reversible) (No34) (HMR_1091_REVNo34)
   7.215e-06 prot_Q6UWP7 [extracellular] + pmet_HMR_1091_REV [nucleus] -> CoA [nucleus] + H+ [nucleus] + N-acetyl-LTE4 [nucleus]
   Genes: LCLAT1

536. (reversible) (No35) (HMR_1091_REVNo35)
   0.0015432 prot_P61599 [extracellular] + pmet_HMR_1091_REV [nucleus] -> CoA [nucleus] + H+ [nucleus] + N-acetyl-LTE4 [nucleus]
   Genes: NAA20

537. (reversible) (No36) (HMR_1091_REVNo36)
   7.215e-06 prot_Q6UX98 [extracellular] + pmet_HMR_1091_REV [nucleus] -> CoA [nucleus] + H+ [nucleus] + N-acetyl-LTE4 [nucleus]
   Genes: ZDHHC24

538. (reversible) (No37) (HMR_1091_REVNo37)
   7.215e-06 prot_Q8IZN3 [extracellular] + pmet_HMR_1091_REV [nucleus] -> CoA [nucleus] + H+ [nucleus] + N-acetyl-LTE4 [nucleus]
   Genes: ZDHHC14

539. (reversible) (No38) (HMR_1091_REVNo38)
   7.215e-06 prot_Q8IVQ6 [extracellular] + pmet_HMR_1091_REV [nucleus] -> CoA [nucleus] + H+ [nucleus] + N-acetyl-LTE4 [nucleus]
   Genes: ZDHHC21

540. (reversible) (No39) (HMR_1091_REVNo39)
   0.00038389 prot_Q643R3 [extracellular] + pmet_HMR_1091_REV [nucleus] -> CoA [nucleus] + H+ [nucleus] + N-acetyl-LTE4 [nucleus]
   Genes: LPCAT4

541. (reversible) (No40) (HMR_1091_REVNo40)
   7.215e-06 prot_Q8IUH4 [extracellular] + pmet_HMR_1091_REV [nucleus] -> CoA [nucleus] + H+ [nucleus] + N-acetyl-LTE4 [nucleus]
   Genes: ZDHHC13

542. (reversible) (No41) (HMR_1091_REVNo41)
   7.215e-06 prot_Q5W0Z9 [extracellular] + pmet_HMR_1091_REV [nucleus] -> CoA [nucleus] + H+ [nucleus] + N-acetyl-LTE4 [nucleus]
   Genes: ZDHHC20

543. (reversible) (No42) (HMR_1091_REVNo42)
   7.215e-06 prot_Q8IYP9 [extracellular] + pmet_HMR_1091_REV [nucleus] -> CoA [nucleus] + H+ [nucleus] + N-acetyl-LTE4 [nucleus]
   Genes: ZDHHC23

544. (reversible) (No43) (HMR_1091_REVNo43)
   7.215e-06 prot_Q8IUH5 [extracellular] + pmet_HMR_1091_REV [nucleus] -> CoA [nucleus] + H+ [nucleus] + N-acetyl-LTE4 [nucleus]
   Genes: ZDHHC17

545. (reversible) (No44) (HMR_1091_REVNo44)
   7.215e-06 prot_Q9Y397 [extracellular] + pmet_HMR_1091_REV [nucleus] -> CoA [nucleus] + H+ [nucleus] + N-acetyl-LTE4 [nucleus]
   Genes: ZDHHC9

546. (reversible) (No45) (HMR_1091_REVNo45)
   7.215e-06 prot_Q9NUE0 [extracellular] + pmet_HMR_1091_REV [nucleus] -> CoA [nucleus] + H+ [nucleus] + N-acetyl-LTE4 [nucleus]
   Genes: ZDHHC18

547. (reversible) (No46) (HMR_1091_REVNo46)
   7.215e-06 prot_Q93015 [extracellular] + pmet_HMR_1091_REV [nucleus] -> CoA [nucleus] + H+ [nucleus] + N-acetyl-LTE4 [nucleus]
   Genes: NAA80

548. (No2) (HMR_1091No2)
   0.00038389 prot_Q7L5N7 [extracellular] + pmet_HMR_1091 [nucleus] -> acetyl-CoA [nucleus] + leukotriene E4 [nucleus]
   Genes: LPCAT2

549. (No3) (HMR_1091No3)
   9.4162e-06 prot_Q8WUY8 [extracellular] + pmet_HMR_1091 [nucleus] -> acetyl-CoA [nucleus] + leukotriene E4 [nucleus]
   Genes: NAT14

550. (No4) (HMR_1091No4)
   6.4901e-05 prot_Q9Y371 [extracellular] + pmet_HMR_1091 [nucleus] -> acetyl-CoA [nucleus] + leukotriene E4 [nucleus]
   Genes: SH3GLB1

551. (No5) (HMR_1091No5)
   9.4162e-06 prot_Q9ULC8 [extracellular] + pmet_HMR_1091 [nucleus] -> acetyl-CoA [nucleus] + leukotriene E4 [nucleus]
   Genes: ZDHHC8

552. (No6) (HMR_1091No6)
   3.1095e-08 prot_Q9NST1 [extracellular] + pmet_HMR_1091 [nucleus] -> acetyl-CoA [nucleus] + leukotriene E4 [nucleus]
   Genes: PNPLA3

553. (No7) (HMR_1091No7)
   9.2593e-05 prot_P41227 [extracellular] + pmet_HMR_1091 [nucleus] -> acetyl-CoA [nucleus] + leukotriene E4 [nucleus]
   Genes: NAA10

554. (No8) (HMR_1091No8)
   9.4162e-06 prot_Q9H237 [extracellular] + pmet_HMR_1091 [nucleus] -> acetyl-CoA [nucleus] + leukotriene E4 [nucleus]
   Genes: PORCN

555. (No9) (HMR_1091No9)
   9.4162e-06 prot_Q8NCC3 [extracellular] + pmet_HMR_1091 [nucleus] -> acetyl-CoA [nucleus] + leukotriene E4 [nucleus]
   Genes: PLA2G15

556. (No10) (HMR_1091No10)
   9.4162e-06 prot_Q9UIJ5 [extracellular] + pmet_HMR_1091 [nucleus] -> acetyl-CoA [nucleus] + leukotriene E4 [nucleus]
   Genes: ZDHHC2

557. (No11) (HMR_1091No11)
   9.4162e-06 prot_O15498 [extracellular] + pmet_HMR_1091 [nucleus] -> acetyl-CoA [nucleus] + leukotriene E4 [nucleus]
   Genes: YKT6

558. (No12) (HMR_1091No12)
   9.4162e-06 prot_Q9BTE0 [extracellular] + pmet_HMR_1091 [nucleus] -> acetyl-CoA [nucleus] + leukotriene E4 [nucleus]
   Genes: NAT9

559. (No13) (HMR_1091No13)
   9.4162e-06 prot_Q86UY6 [extracellular] + pmet_HMR_1091 [nucleus] -> acetyl-CoA [nucleus] + leukotriene E4 [nucleus]
   Genes: NAA40

560. (No14) (HMR_1091No14)
   0.00038389 prot_Q6P1A2 [extracellular] + pmet_HMR_1091 [nucleus] -> acetyl-CoA [nucleus] + leukotriene E4 [nucleus]
   Genes: LPCAT3

561. (No15) (HMR_1091No15)
   0.0015432 prot_Q9GZZ1 [extracellular] + pmet_HMR_1091 [nucleus] -> acetyl-CoA [nucleus] + leukotriene E4 [nucleus]
   Genes: NAA50

562. (No16) (HMR_1091No16)
   6.4901e-05 prot_Q9H7X0 [extracellular] + pmet_HMR_1091 [nucleus] -> acetyl-CoA [nucleus] + leukotriene E4 [nucleus]
   Genes: NAA60

563. (No17) (HMR_1091No17)
   9.4162e-06 prot_Q92604 [extracellular] + pmet_HMR_1091 [nucleus] -> acetyl-CoA [nucleus] + leukotriene E4 [nucleus]
   Genes: LPGAT1

564. (No18) (HMR_1091No18)
   9.4162e-06 prot_Q96N66 [extracellular] + pmet_HMR_1091 [nucleus] -> acetyl-CoA [nucleus] + leukotriene E4 [nucleus]
   Genes: MBOAT7

565. (No19) (HMR_1091No19)
   9.4162e-06 prot_Q9H0A0 [extracellular] + pmet_HMR_1091 [nucleus] -> acetyl-CoA [nucleus] + leukotriene E4 [nucleus]
   Genes: NAT10

566. (No20) (HMR_1091No20)
   9.4162e-06 prot_Q9NPG8 [extracellular] + pmet_HMR_1091 [nucleus] -> acetyl-CoA [nucleus] + leukotriene E4 [nucleus]
   Genes: ZDHHC4

567. (No21) (HMR_1091No21)
   9.4162e-06 prot_Q5FWF5 [extracellular] + pmet_HMR_1091 [nucleus] -> acetyl-CoA [nucleus] + leukotriene E4 [nucleus]
   Genes: ESCO1

568. (No22) (HMR_1091No22)
   9.4162e-06 prot_Q6ZWT7 [extracellular] + pmet_HMR_1091 [nucleus] -> acetyl-CoA [nucleus] + leukotriene E4 [nucleus]
   Genes: MBOAT2

569. (No23) (HMR_1091No23)
   9.4162e-06 prot_Q9Y234 [extracellular] + pmet_HMR_1091 [nucleus] -> acetyl-CoA [nucleus] + leukotriene E4 [nucleus]
   Genes: LIPT1

570. (No24) (HMR_1091No24)
   0.00038389 prot_Q8NF37 [extracellular] + pmet_HMR_1091 [nucleus] -> acetyl-CoA [nucleus] + leukotriene E4 [nucleus]
   Genes: LPCAT1

571. (No25) (HMR_1091No25)
   9.4162e-06 prot_Q9NXF8 [extracellular] + pmet_HMR_1091 [nucleus] -> acetyl-CoA [nucleus] + leukotriene E4 [nucleus]
   Genes: ZDHHC7

572. (No26) (HMR_1091No26)
   9.4162e-06 prot_Q9C0B5 [extracellular] + pmet_HMR_1091 [nucleus] -> acetyl-CoA [nucleus] + leukotriene E4 [nucleus]
   Genes: ZDHHC5

573. (No27) (HMR_1091No27)
   9.4162e-06 prot_Q8WTX9 [extracellular] + pmet_HMR_1091 [nucleus] -> acetyl-CoA [nucleus] + leukotriene E4 [nucleus]
   Genes: ZDHHC1

574. (No28) (HMR_1091No28)
   9.4162e-06 prot_Q96GR4 [extracellular] + pmet_HMR_1091 [nucleus] -> acetyl-CoA [nucleus] + leukotriene E4 [nucleus]
   Genes: ZDHHC12

575. (No29) (HMR_1091No29)
   9.4162e-06 prot_Q9NYG2 [extracellular] + pmet_HMR_1091 [nucleus] -> acetyl-CoA [nucleus] + leukotriene E4 [nucleus]
   Genes: ZDHHC3

576. (No30) (HMR_1091No30)
   9.4162e-06 prot_Q8N8M0 [extracellular] + pmet_HMR_1091 [nucleus] -> acetyl-CoA [nucleus] + leukotriene E4 [nucleus]
   Genes: NAT16

577. (No31) (HMR_1091No31)
   9.4162e-06 prot_Q969W1 [extracellular] + pmet_HMR_1091 [nucleus] -> acetyl-CoA [nucleus] + leukotriene E4 [nucleus]
   Genes: ZDHHC16

578. (No32) (HMR_1091No32)
   9.4162e-06 prot_Q56NI9 [extracellular] + pmet_HMR_1091 [nucleus] -> acetyl-CoA [nucleus] + leukotriene E4 [nucleus]
   Genes: ESCO2

579. (No33) (HMR_1091No33)
   9.4162e-06 prot_Q6ZNC8 [extracellular] + pmet_HMR_1091 [nucleus] -> acetyl-CoA [nucleus] + leukotriene E4 [nucleus]
   Genes: MBOAT1

580. (No34) (HMR_1091No34)
   9.4162e-06 prot_Q6UWP7 [extracellular] + pmet_HMR_1091 [nucleus] -> acetyl-CoA [nucleus] + leukotriene E4 [nucleus]
   Genes: LCLAT1

581. (No35) (HMR_1091No35)
   0.0015432 prot_P61599 [extracellular] + pmet_HMR_1091 [nucleus] -> acetyl-CoA [nucleus] + leukotriene E4 [nucleus]
   Genes: NAA20

582. (No36) (HMR_1091No36)
   9.4162e-06 prot_Q6UX98 [extracellular] + pmet_HMR_1091 [nucleus] -> acetyl-CoA [nucleus] + leukotriene E4 [nucleus]
   Genes: ZDHHC24

583. (No37) (HMR_1091No37)
   9.4162e-06 prot_Q8IZN3 [extracellular] + pmet_HMR_1091 [nucleus] -> acetyl-CoA [nucleus] + leukotriene E4 [nucleus]
   Genes: ZDHHC14

584. (No38) (HMR_1091No38)
   9.4162e-06 prot_Q8IVQ6 [extracellular] + pmet_HMR_1091 [nucleus] -> acetyl-CoA [nucleus] + leukotriene E4 [nucleus]
   Genes: ZDHHC21

585. (No39) (HMR_1091No39)
   0.00038389 prot_Q643R3 [extracellular] + pmet_HMR_1091 [nucleus] -> acetyl-CoA [nucleus] + leukotriene E4 [nucleus]
   Genes: LPCAT4

586. (No40) (HMR_1091No40)
   9.4162e-06 prot_Q8IUH4 [extracellular] + pmet_HMR_1091 [nucleus] -> acetyl-CoA [nucleus] + leukotriene E4 [nucleus]
   Genes: ZDHHC13

587. (No41) (HMR_1091No41)
   9.4162e-06 prot_Q5W0Z9 [extracellular] + pmet_HMR_1091 [nucleus] -> acetyl-CoA [nucleus] + leukotriene E4 [nucleus]
   Genes: ZDHHC20